Path2Models BMID000000140874: Arachidonic acid metabolism
Organism: Streptococcus pyogenes serotype M49 (strain NZ131)
2 reactions and 1 gene.
The model assigns no subsystems; reactions are grouped by the KEGG pathway of their KEGG reaction, so a group may be only a fragment of its pathway. Arrows are two-way because the pipeline did not curate directions.

1. Glutathione: 15-HPETE oxidoreductase (MNXR17089_i), EC 1.11.1.9
   15(S)-HPETE(1-) + 2 glutathione <=> glutathione disulfide(2-) + H2O + 15(S)-HETE(1-)  (intracellular)
   Genes: Spy49_0511c
   KEGG R07035

2. Glutathione: 5-HPETE oxidoreductase (MNXR60350_i), EC 1.11.1.9
   2 glutathione + 5(S)-HPTE <=> glutathione disulfide(2-) + H2O + 5-hydroxy-6E,8Z,11Z,14Z-icosatetraenoate  (intracellular)
   Genes: Spy49_0511c
   KEGG R07034